2585117.3 (emmamglass/ProbioticsAndWomensHealth): Glutathione metabolism
Organism: Alistipes onderdonkii subsp. vulgaris
3 reactions and 5 genes.
The model file names no subsystems; reactions are grouped by the subsystem or pathway that their identifiers have in BiGG, VMH, KEGG or MetaCyc, so a group may be only a fragment of its pathway.
The model names genes by KEGG entries, such as aok:A3BBH6_00430. These are probably homologs, not this organism's own genes.

- R-S-Cysteinylglycine + H2O <-> Glycine + R-S-Alanine in the cytosol. Cytosol Aminopeptidase (EC 3.4.11.1, 3.4.11.2, 3.4.11.23), encoded by aok:A3BBH6_00430 or pgn:PGN_0250 or aok:A3BBH6_01560 or lem:LEN_3545.
- Cys-Gly + H2O <-> L-Cysteine + Glycine in the cytosol. L-cysteinylglycine dipeptidase (EC 3.4.11.1, 3.4.11.2, 3.4.11.23), encoded by aok:A3BBH6_00430 or pgn:PGN_0250 or aok:A3BBH6_01560 or lem:LEN_3545.
- Oxidized glutathione + NADPH + H+ <-> NADP + 2 GSH in the cytosol. Glutathione Reductase (Nadph) (EC 1.6.4.2, 1.8.1.7), encoded by llm:llmg_2331.

Genes: aok:A3BBH6_00430, pgn:PGN_0250, aok:A3BBH6_01560, lem:LEN_3545, llm:llmg_2331